257309.4 (emmamglass/PATHGENN): Citrate cycle (TCA cycle)
Organism: Corynebacterium diphtheriae NCTC 13129
12 reactions and 14 genes.
The model file names no subsystems; reactions are grouped by the subsystem or pathway that their identifiers have in BiGG, VMH, KEGG or MetaCyc, so a group may be only a fragment of its pathway.
The model names genes by KEGG entries, such as cdi:DIP0370. These are probably homologs, not this organism's own genes.

1. Complex_II (rxn30643_c), EC 1.3.5.1
   Succinate + Q <-> Fumarate + QH2  (cytosol)
   Genes: cdi:DIP0370 or cdi:DIP0372 or caba:SBC2_75270 or cdi:DIP0371 or lpd:AYR62_15150

2. Fumarate Hydratase (rxn33856_c), EC 4.2.1.2
   L-Malate <-> H2O + Fumarate  (cytosol)
   Genes: cdi:DIP0938

3. 2-oxoacid dehydrogenase family protein (rxn31235_c), EC 2.3.1.61
   Dihydrolipoamide-E + Succinyl-CoA <-> S-Succinyldihydrolipoamide-E + CoA  (cytosol)
   Genes: cdi:DIP1639

4. 2-oxoglutarate dehydrogenase E1 component, putative / oxoglutarate decarboxylase, putative / alpha-ketoglutaric dehydrogenase, putative (rxn31243_c), EC 1.2.4.2
   3-Carboxy-1-hydroxypropyl-ThPP + Enzyme N6-(lipoyl)lysine <-> TPP + S-Succinyldihydrolipoamide-E  (cytosol)
   Genes: cdi:DIP1002

5. 2-Oxoglutarate Dehydrogenase E1 Component, Putative / Oxoglutarate Decarboxylase, Putative / Alpha-Ketoglutaric Dehydrogenase, Putative (rxn31217_c), EC 1.2.4.2
   2-Oxoglutarate + TPP + H+ -> 3-Carboxy-1-hydroxypropyl-ThPP + CO2  (cytosol)
   Genes: cdi:DIP1002

6. Pyruvic Carboxylase (rxn28116_c), EC 6.4.1.1
   ATP + Pyruvate + H2CO3 -> ADP + Phosphate + Oxaloacetate + H+  (cytosol)
   Genes: cdi:DIP0646 or mkn:MKAN_23730

7. Malate Dehydrogenase (Nad) (rxn34245_c), EC 1.1.1.299, 1.1.1.37
   NAD + L-Malate <-> NADH + Oxaloacetate + H+  (cytosol)
   Genes: cdi:DIP1787

8. Citrate Synthase (rxn34204_c), EC 2.3.3.1, 2.3.3.16, 2.3.3.3
   H2O + Acetyl-CoA + Oxaloacetate -> CoA + H+ + Citrate  (cytosol)
   Genes: cdp:CD241_0712

9. Aconitate Hydratase (rxn33231_c), EC 4.2.1.3, 4.2.1.4
   Citrate <-> H2O + cis-Aconitate  (cytosol)
   Genes: cdi:DIP1283

10. Aconitate Hydratase, Cytoplasmic, Putative / Citrate Hydro-Lyase/Aconitase, Putative (rxn34304_c), EC 4.2.1.3
   cis-Aconitate + H2O <-> Isocitrate  (cytosol)
   Genes: cdi:DIP1283

11. Isocitrate:Nadp+ Oxidoreductase (rxn32171_c), EC 1.1.1.42
   NADP + Isocitrate <-> NADPH + H+ + Oxalosuccinate  (cytosol)
   Genes: cdi:DIP0631

12. IDH (ambiguous) (rxn25051_c), EC 1.1.1.42, 4.1.1.-
   Oxalosuccinate + H+ -> CO2 + 2-Oxoglutarate  (cytosol)
   Genes: cdi:DIP0631

Genes: cdi:DIP0370, cdi:DIP0372, caba:SBC2_75270, cdi:DIP0371, lpd:AYR62_15150, cdi:DIP0938, cdi:DIP1639, cdi:DIP1283, cdi:DIP0646, mkn:MKAN_23730, cdi:DIP1787, cdi:DIP1002, cdp:CD241_0712, cdi:DIP0631